Path2Models BMID000000140896: Valine, leucine and isoleucine degradation
Organism: Streptococcus pneumoniae serotype A19 (strain TCH8431)
14 reactions and 8 genes.
The model assigns no subsystems; reactions are grouped by the KEGG pathway of their KEGG reaction, so a group may be only a fragment of its pathway. Arrows are two-way because the pipeline did not curate directions.

1. L-Isoleucine:oxygen oxidoreductase (deaminating), EC 1.4.3.2
   H2O + L-isoleucine zwitterion + dioxygen ⇌ NH4(+) + hydrogen peroxide + (S)-3-methyl-2-oxovalerate  (intracellular)
   Genes: HMPREF0837_11635

2. L-Isoleucine:2-oxoglutarate aminotransferase, EC 2.6.1.42, 2.6.1.67
   2-oxoglutarate + L-isoleucine zwitterion ⇌ (S)-3-methyl-2-oxovalerate + L-glutamate  (intracellular)
   Genes: HMPREF0837_11635 or MetaCyc_GH2H_1674_MONOMER

3. R07603, EC 1.2.4.4
   2 H(+) + (S)-3-methyl-2-oxovalerate + Thiamine diphosphate ⇌ CO(2) + 2-Methyl-1-hydroxybutyl-TPP  (intracellular)
   Genes: HMPREF0837_11334

4. R07604, EC 1.2.4.4
   H(+) + [Dihydrolipoyllysine-residue (2-methylpropanoyl)transferase] S-(2-methylbutanoyl)dihydrolipoyllysine + Thiamine diphosphate ⇌ 2-Methyl-1-hydroxybutyl-TPP + Enzyme N6-(lipoyl)lysine  (intracellular)
   Genes: HMPREF0837_11334

5. enzyme N6-(dihydrolipoyl)lysine:NAD+ oxidoreductase, EC 1.8.1.4
   H(+) + NADH(2-) + Enzyme N6-(lipoyl)lysine ⇌ dihydrolipoylprotein + NAD(+)  (intracellular)
   Genes: HMPREF0837_11334 or HMPREF0837_11331 or HMPREF0837_11332 or HMPREF0837_11333

6. (S)-2-methylbutanoyl-CoA:enzyme N6-(dihydrolipoyl)lysine S-(2-methylbutanoyl)transferase, EC 2.3.1.168
   dihydrolipoylprotein + 2-methylbutanoyl-CoA ⇌ CoA + [Dihydrolipoyllysine-residue (2-methylpropanoyl)transferase] S-(2-methylbutanoyl)dihydrolipoyllysine  (intracellular)
   Genes: HMPREF0837_11334

7. L-leucine:NAD+ oxidoreductase (deaminating), EC 1.4.1.9
   H(+) + NADH(2-) + NH4(+) + 4-methyl-2-oxopentanoate ⇌ L-leucine zwitterion + H2O + NAD(+)  (intracellular)
   Genes: HMPREF0837_11635

8. L-Leucine:2-oxoglutarate aminotransferase, EC 2.6.1.42, 2.6.1.6, 2.6.1.67
   4-methyl-2-oxopentanoate + L-glutamate ⇌ L-leucine zwitterion + 2-oxoglutarate  (intracellular)
   Genes: HMPREF0837_11635 or MetaCyc_GH2H_1674_MONOMER

9. L-Valine:2-oxoglutarate aminotransferase, EC 2.6.1.42, 2.6.1.6
   3-methyl-2-oxobutanoate + L-glutamate ⇌ L-valine zwitterion + 2-oxoglutarate  (intracellular)
   Genes: HMPREF0837_11635 or HMPREF0837_12263 or MetaCyc_GH2H_1674_MONOMER

10. L-3-amino-isobutanoate:2-oxoglutarate aminotransferase, EC 2.6.1.22
   2-oxoglutarate + (S)-3-aminoisobutyric acid zwitterion ⇌ L-glutamate + (S)-methylmalonate semialdehyde  (intracellular)

11. 3-Hydroxy-2-methylpropanoate:NAD+ oxidoreductase, EC 1.1.1.31, 1.1.1.35
   3-hydroxy-2-isobutyrate + NAD(+) ⇌ H(+) + NADH(2-) + (S)-methylmalonate semialdehyde  (intracellular)

12. L-Valine:NAD+ oxidoreductase(deaminating), EC 1.4.1.23, 1.4.1.9
   H(+) + NADH(2-) + NH4(+) + 3-methyl-2-oxobutanoate ⇌ L-valine zwitterion + H2O + NAD(+)  (intracellular)
   Genes: HMPREF0837_11635 or HMPREF0837_12263

13. acetyl-CoA:acetoacetyl-CoA C-acetyltransferase (thioester-hydrolysing, carboxymethyl-forming), EC 2.3.3.10, 4.1.3.5
   H(+) + CoA + (3S)-3-hydroxy-3-methylglutaryl-CoA(5-) ⇌ acetoacetyl-CoA(4-) + H2O + acetyl-CoA(4-)  (intracellular)
   Genes: HMPREF0837_11970

14. (S)-3-hydroxy-3-methylglutaryl-CoA acetoacetate-lyase (acetyl-CoA-forming), EC 4.1.3.4
   acetoacetate + acetyl-CoA(4-) ⇌ (3S)-3-hydroxy-3-methylglutaryl-CoA(5-)  (intracellular)

Genes: HMPREF0837_11334, HMPREF0837_11331, HMPREF0837_11332, HMPREF0837_11333, HMPREF0837_11970, HMPREF0837_11635, HMPREF0837_12263, MetaCyc_GH2H_1674_MONOMER